A KEGG organism pathway
Organism: Wallemia ichthyophaga (Eukaryotes > Fungi > Basidiomycetes > Wallemiomycetes) (part 1 of 2)
Genes are placed on KEGG's reference pathway by orthology. The organism may not use every step.

## Reaction sequence 1
1) Pyruvate <=> (S)-2-Acetolactate. (S)-2-Acetolactate + CO2 <=> 2 Pyruvate (R00226, EC 2.2.1.6). Catalysed by acetolactate synthase I/II/III large subunit: J056_000137; acetolactate synthase I/III small subunit: J056_001986.
2) (S)-2-Acetolactate <=> 3-Hydroxy-3-methyl-2-oxobutanoic acid (R05071, EC 1.1.1.86). Catalysed by ketol-acid reductoisomerase: J056_002061.
3) 3-Hydroxy-3-methyl-2-oxobutanoic acid <=> (R)-2,3-Dihydroxy-3-methylbutanoate. (R)-2,3-Dihydroxy-3-methylbutanoate + NADP+ <=> 3-Hydroxy-3-methyl-2-oxobutanoic acid + NADPH + H+ (R04440, EC 1.1.1.86). Catalysed by ketol-acid reductoisomerase: J056_002061.
  Alternative to steps 2-3: (S)-2-Acetolactate => (R)-2,3-Dihydroxy-3-methylbutanoate. (R)-2,3-Dihydroxy-3-methylbutanoate + NADP+ <=> (S)-2-Acetolactate + NADPH + H+ (R04439, EC 1.1.1.86). Catalysed by ketol-acid reductoisomerase: J056_002061.
4) (R)-2,3-Dihydroxy-3-methylbutanoate <=> 3-Methyl-2-oxobutanoic acid. (R)-2,3-Dihydroxy-3-methylbutanoate <=> 3-Methyl-2-oxobutanoic acid + H2O (R04441, EC 4.2.1.9). Catalysed by dihydroxy-acid dehydratase: J056_000156, J056_001887.
5) 3-Methyl-2-oxobutanoic acid <=> L-Valine. L-Valine + 2-Oxoglutarate <=> 3-Methyl-2-oxobutanoic acid + L-Glutamate (R01214, EC 2.6.1.42). Catalysed by branched-chain amino acid aminotransferase: J056_000104.
6) New starting compound: 2-Oxobutanoate <=> (S)-2-Aceto-2-hydroxybutanoate. Pyruvate + 2-Oxobutanoate <=> (S)-2-Aceto-2-hydroxybutanoate + CO2 (R08648, EC 2.2.1.6). Catalysed by acetolactate synthase I/II/III large subunit: J056_000137; acetolactate synthase I/III small subunit: J056_001986.
7) (S)-2-Aceto-2-hydroxybutanoate <=> (R)-3-Hydroxy-3-methyl-2-oxopentanoate (R05069, EC 1.1.1.86). Catalysed by ketol-acid reductoisomerase: J056_002061.
8) (R)-3-Hydroxy-3-methyl-2-oxopentanoate <=> (R)-2,3-Dihydroxy-3-methylpentanoate. (R)-2,3-Dihydroxy-3-methylpentanoate + NADP+ <=> (R)-3-Hydroxy-3-methyl-2-oxopentanoate + NADPH + H+ (R05068, EC 1.1.1.86). Catalysed by ketol-acid reductoisomerase: J056_002061.
9) (R)-2,3-Dihydroxy-3-methylpentanoate <=> (S)-3-Methyl-2-oxopentanoic acid. (R)-2,3-Dihydroxy-3-methylpentanoate <=> (S)-3-Methyl-2-oxopentanoic acid + H2O (R05070, EC 4.2.1.9). Catalysed by dihydroxy-acid dehydratase: J056_000156, J056_001887.
10) (S)-3-Methyl-2-oxopentanoic acid <=> L-Isoleucine. L-Isoleucine + 2-Oxoglutarate <=> (S)-3-Methyl-2-oxopentanoic acid + L-Glutamate (R02199, EC 2.6.1.42). Catalysed by branched-chain amino acid aminotransferase: J056_000104.

## Reaction sequence 2
1) 5-Phospho-alpha-D-ribose 1-diphosphate <=> 1-(5-Phospho-D-ribosyl)-ATP. 1-(5-Phospho-D-ribosyl)-ATP + Diphosphate <=> ATP + 5-Phospho-alpha-D-ribose 1-diphosphate (R01071, EC 2.4.2.17). Catalysed by ATP phosphoribosyltransferase: J056_001886.
2) 1-(5-Phospho-D-ribosyl)-ATP <=> Phosphoribosyl-AMP. 1-(5-Phospho-D-ribosyl)-ATP + H2O <=> Phosphoribosyl-AMP + Diphosphate (R04035, EC 3.6.1.31). Catalysed by phosphoribosyl-ATP pyrophosphohydrolase / phosphoribosyl-AMP cyclohydrolase / histidinol dehydrogenase: J056_000977.
3) Phosphoribosyl-AMP <=> 5-(5-Phospho-D-ribosylaminoformimino)-1-(5-phosphoribosyl)-imidazole-4-carboxamide. Phosphoribosyl-AMP + H2O <=> 5-(5-Phospho-D-ribosylaminoformimino)-1-(5-phosphoribosyl)-imidazole-4-carboxamide (R04037, EC 3.5.4.19). Catalysed by phosphoribosyl-ATP pyrophosphohydrolase / phosphoribosyl-AMP cyclohydrolase / histidinol dehydrogenase: J056_000977.
4) 5-(5-Phospho-D-ribosylaminoformimino)-1-(5-phosphoribosyl)-imidazole-4-carboxamide <=> N-(5'-Phospho-D-1'-ribulosylformimino)-5-amino-1-(5''-phospho-D-ribosyl)-4-imidazolecarboxamide (R04640, EC 5.3.1.16). Catalysed by phosphoribosylformimino-5-aminoimidazole carboxamide ribotide isomerase: J056_003422.
5) N-(5'-Phospho-D-1'-ribulosylformimino)-5-amino-1-(5''-phospho-D-ribosyl)-4-imidazolecarboxamide <=> D-erythro-1-(Imidazol-4-yl)glycerol 3-phosphate. N-(5'-Phospho-D-1'-ribulosylformimino)-5-amino-1-(5''-phospho-D-ribosyl)-4-imidazolecarboxamide + L-Glutamine <=> D-erythro-1-(Imidazol-4-yl)glycerol 3-phosphate + 1-(5'-Phosphoribosyl)-5-amino-4-imidazolecarboxamide + L-Glutamate (R04558, EC 4.3.2.10). Catalysed by imidazole glycerol-phosphate synthase: J056_001605.
6) D-erythro-1-(Imidazol-4-yl)glycerol 3-phosphate <=> 3-(Imidazol-4-yl)-2-oxopropyl phosphate. D-erythro-1-(Imidazol-4-yl)glycerol 3-phosphate <=> 3-(Imidazol-4-yl)-2-oxopropyl phosphate + H2O (R03457, EC 4.2.1.19). Catalysed by imidazoleglycerol-phosphate dehydratase: J056_000009.
7) 3-(Imidazol-4-yl)-2-oxopropyl phosphate <=> L-Histidinol phosphate. L-Histidinol phosphate + 2-Oxoglutarate <=> 3-(Imidazol-4-yl)-2-oxopropyl phosphate + L-Glutamate (R03243, EC 2.6.1.9). Catalysed by histidinol-phosphate aminotransferase: J056_001209.
8) L-Histidinol phosphate <=> L-Histidinol. L-Histidinol phosphate + H2O <=> L-Histidinol + Orthophosphate (R03013, EC 3.1.3.15). Catalysed by histidinol-phosphatase (PHP family): J056_003158.
9) L-Histidinol <=> L-Histidinal. L-Histidinol + NAD+ <=> L-Histidinal + NADH + H+ (R03012, EC 1.1.1.23). Catalysed by phosphoribosyl-ATP pyrophosphohydrolase / phosphoribosyl-AMP cyclohydrolase / histidinol dehydrogenase: J056_000977.
10) L-Histidinal <=> L-Histidine. L-Histidinal + H2O + NAD+ <=> L-Histidine + NADH + H+ (R01163, EC 1.1.1.23). Catalysed by phosphoribosyl-ATP pyrophosphohydrolase / phosphoribosyl-AMP cyclohydrolase / histidinol dehydrogenase: J056_000977.

## Reaction sequence 3
1) Phosphoenolpyruvate + D-Erythrose 4-phosphate <=> 2-Dehydro-3-deoxy-D-arabino-heptonate 7-phosphate. Phosphoenolpyruvate + D-Erythrose 4-phosphate + H2O <=> 2-Dehydro-3-deoxy-D-arabino-heptonate 7-phosphate + Orthophosphate (R01826, EC 2.5.1.54). Catalysed by 3-deoxy-7-phosphoheptulonate synthase: J056_002297, J056_003276.
2) 2-Dehydro-3-deoxy-D-arabino-heptonate 7-phosphate <=> 3-Dehydroquinate. 2-Dehydro-3-deoxy-D-arabino-heptonate 7-phosphate <=> 3-Dehydroquinate + Orthophosphate (R03083, EC 4.2.3.4). Catalysed by pentafunctional AROM polypeptide: J056_001161.
3) 3-Dehydroquinate <=> 3-Dehydroshikimate. 3-Dehydroquinate <=> 3-Dehydroshikimate + H2O (R03084, EC 4.2.1.10). Catalysed by pentafunctional AROM polypeptide: J056_001161.
4) 3-Dehydroshikimate <=> Shikimate. Shikimate + NADP+ <=> 3-Dehydroshikimate + NADPH + H+ (R02413, EC 1.1.1.25). Catalysed by pentafunctional AROM polypeptide: J056_001161.
5) Shikimate <=> Shikimate 3-phosphate. ATP + Shikimate <=> ADP + Shikimate 3-phosphate (R02412, EC 2.7.1.71). Catalysed by pentafunctional AROM polypeptide: J056_001161.
6) Shikimate 3-phosphate <=> 5-O-(1-Carboxyvinyl)-3-phosphoshikimate. Phosphoenolpyruvate + Shikimate 3-phosphate <=> Orthophosphate + 5-O-(1-Carboxyvinyl)-3-phosphoshikimate (R03460, EC 2.5.1.19). Catalysed by pentafunctional AROM polypeptide: J056_001161.
7) 5-O-(1-Carboxyvinyl)-3-phosphoshikimate <=> Chorismate. 5-O-(1-Carboxyvinyl)-3-phosphoshikimate <=> Chorismate + Orthophosphate (R01714, EC 4.2.3.5). Catalysed by chorismate synthase: J056_001196.

## Reaction sequence 4
1) Chorismate <=> Anthranilate. Chorismate + Ammonia <=> Anthranilate + Pyruvate + H2O (R00985, EC 4.1.3.27). Catalysed by anthranilate synthase component I: J056_003332; anthranilate synthase / indole-3-glycerol phosphate synthase / phosphoribosylanthranilate isomerase: J056_002926. Alternatively: Chorismate + L-Glutamine <=> Anthranilate + Pyruvate + L-Glutamate (R00986, EC 4.1.3.27). Catalysed by anthranilate synthase component I: J056_003332; anthranilate synthase / indole-3-glycerol phosphate synthase / phosphoribosylanthranilate isomerase: J056_002926.
2) Anthranilate <=> N-(5-Phospho-D-ribosyl)anthranilate. N-(5-Phospho-D-ribosyl)anthranilate + Diphosphate <=> Anthranilate + 5-Phospho-alpha-D-ribose 1-diphosphate (R01073, EC 2.4.2.18). Catalysed by anthranilate phosphoribosyltransferase: J056_004843.
3) N-(5-Phospho-D-ribosyl)anthranilate <=> 1-(2-Carboxyphenylamino)-1-deoxy-D-ribulose 5-phosphate (R03509, EC 5.3.1.24). Catalysed by anthranilate synthase / indole-3-glycerol phosphate synthase / phosphoribosylanthranilate isomerase: J056_002926.
4) 1-(2-Carboxyphenylamino)-1-deoxy-D-ribulose 5-phosphate <=> Indoleglycerol phosphate. 1-(2-Carboxyphenylamino)-1-deoxy-D-ribulose 5-phosphate <=> Indoleglycerol phosphate + CO2 + H2O (R03508, EC 4.1.1.48). Catalysed by anthranilate synthase / indole-3-glycerol phosphate synthase / phosphoribosylanthranilate isomerase: J056_002926.
5) Indoleglycerol phosphate <=> L-Tryptophan. L-Serine + Indoleglycerol phosphate <=> L-Tryptophan + D-Glyceraldehyde 3-phosphate + H2O (R02722, EC 4.2.1.20). Catalysed by tryptophan synthase: J056_004389.

## Reaction sequence 5
1) Acetyl-CoA + Oxaloacetate <=> Citrate. Citrate + CoA <=> Acetyl-CoA + H2O + Oxaloacetate (R00351, EC 2.3.3.1). Catalysed by citrate synthase: J056_002627.
2) Citrate <=> cis-Aconitate. Citrate <=> cis-Aconitate + H2O (R01325, EC 4.2.1.3). Catalysed by aconitate hydratase: J056_003336.
3) cis-Aconitate <=> Isocitrate. Isocitrate <=> cis-Aconitate + H2O (R01900, EC 4.2.1.3). Catalysed by aconitate hydratase: J056_003336.
4) Isocitrate <=> Glyoxylate. Isocitrate <=> Succinate + Glyoxylate (R00479, EC 4.1.3.1). Catalysed by isocitrate/methylisocitrate lyase: J056_004176.
5) Acetyl-CoA + Glyoxylate <=> (S)-Malate. (S)-Malate + CoA <=> Acetyl-CoA + H2O + Glyoxylate (R00472, EC 2.3.3.9). Catalysed by malate synthase: J056_001081.
6) (S)-Malate <=> Oxaloacetate. (S)-Malate + NAD+ <=> Oxaloacetate + NADH + H+ (R00342, EC 1.1.1.37). Catalysed by malate dehydrogenase: J056_002821, J056_004699.

## Reaction sequence 6
1) L-Aspartate <=> 4-Phospho-L-aspartate. ATP + L-Aspartate <=> ADP + 4-Phospho-L-aspartate (R00480, EC 2.7.2.4). Catalysed by aspartate kinase: J056_003849.
2) 4-Phospho-L-aspartate <=> L-Aspartate 4-semialdehyde. L-Aspartate 4-semialdehyde + Orthophosphate + NADP+ <=> 4-Phospho-L-aspartate + NADPH + H+ (R02291, EC 1.2.1.11). Catalysed by aspartate-semialdehyde dehydrogenase: J056_003066.
3) L-Aspartate 4-semialdehyde <=> L-Homoserine. L-Homoserine + NAD+ <=> L-Aspartate 4-semialdehyde + NADH + H+ (R01773, EC 1.1.1.3). Catalysed by homoserine dehydrogenase: J056_003690. Alternatively: L-Homoserine + NADP+ <=> L-Aspartate 4-semialdehyde + NADPH + H+ (R01775, EC 1.1.1.3). Catalysed by homoserine dehydrogenase: J056_003690.
4) L-Homoserine <=> O-Phospho-L-homoserine. ATP + L-Homoserine <=> ADP + O-Phospho-L-homoserine (R01771, EC 2.7.1.39). Catalysed by homoserine kinase: J056_004459.
5) O-Phospho-L-homoserine <=> L-Threonine. O-Phospho-L-homoserine + H2O <=> L-Threonine + Orthophosphate (R01466, EC 4.2.3.1). Catalysed by threonine synthase: J056_001182.

## Reaction sequence 7
1) 3-Methyl-2-oxobutanoic acid + Acetyl-CoA <=> alpha-Isopropylmalate. alpha-Isopropylmalate + CoA <=> Acetyl-CoA + 3-Methyl-2-oxobutanoic acid + H2O (R01213, EC 2.3.3.13). Catalysed by 2-isopropylmalate synthase: J056_000027.
2) alpha-Isopropylmalate <=> (2R,3S)-3-Isopropylmalate. alpha-Isopropylmalate <=> 2-Isopropylmaleate + H2O (R03968, EC 4.2.1.33). Catalysed by 3-isopropylmalate dehydratase: J056_004763. Then: (2R,3S)-3-Isopropylmalate <=> 2-Isopropylmaleate + H2O (R04001, EC 4.2.1.33). Catalysed by 3-isopropylmalate dehydratase: J056_004763.
3) (2R,3S)-3-Isopropylmalate => 4-Methyl-2-oxopentanoate. (2R,3S)-3-Isopropylmalate + NAD+ <=> (2S)-2-Isopropyl-3-oxosuccinate + NADH + H+ (R04426, EC 1.1.1.85). Catalysed by 3-isopropylmalate dehydrogenase: J056_001324. Then: 4-Methyl-2-oxopentanoate + CO2 <=> (2S)-2-Isopropyl-3-oxosuccinate (R01652). Non-enzymatic.

## Reaction sequence 8 (genes listed for only part of it)
1) trans,trans-Farnesyl diphosphate <=> Presqualene diphosphate. 2 trans,trans-Farnesyl diphosphate <=> Diphosphate + Presqualene diphosphate (R00702, EC 2.5.1.21). Catalysed by farnesyl-diphosphate farnesyltransferase: J056_001663.
2) Presqualene diphosphate <=> Squalene. Presqualene diphosphate + NADPH + H+ <=> Diphosphate + Squalene + NADP+ (R02872, EC 2.5.1.21). Catalysed by farnesyl-diphosphate farnesyltransferase: J056_001663.
3) Squalene <=> (S)-2,3-Epoxysqualene. Squalene + Oxygen + [Reduced NADPH---hemoprotein reductase] <=> (S)-2,3-Epoxysqualene + [Oxidized NADPH---hemoprotein reductase] + H2O (R02874, EC 1.14.14.17). Catalysed by squalene monooxygenase: J056_000439.
4) (S)-2,3-Epoxysqualene <=> Lanosterol (R03199, EC 5.4.99.7). Catalysed by lanosterol synthase: J056_002076.
5) Lanosterol <=> 4,4-Dimethyl-5alpha-cholesta-8,14,24-trien-3beta-ol. Lanosterol + 3 [Reduced NADPH---hemoprotein reductase] + 3 Oxygen <=> 4,4-Dimethyl-5alpha-cholesta-8,14,24-trien-3beta-ol + Formate + 3 [Oxidized NADPH---hemoprotein reductase] + 4 H2O (R05640, EC 1.14.14.154). Catalysed by sterol 14alpha-demethylase: J056_001735.
6) 4,4-Dimethyl-5alpha-cholesta-8,14,24-trien-3beta-ol <=> 14-Demethyllanosterol. 14-Demethyllanosterol + NADP+ <=> 4,4-Dimethyl-5alpha-cholesta-8,14,24-trien-3beta-ol + NADPH + H+ (R05639, EC 1.3.1.70). Catalysed by Delta14-sterol reductase: J056_000377.
7) 14-Demethyllanosterol <=> 4alpha-Methylzymosterol-4-carboxylate. 14-Demethyllanosterol + 6 Ferrocytochrome b5 + 3 Oxygen + 6 H+ <=> 4alpha-Methylzymosterol-4-carboxylate + 6 Ferricytochrome b5 + 4 H2O (R07509, EC 1.14.18.9). Catalysed by methylsterol monooxygenase: J056_002041.
8) 4alpha-Methylzymosterol-4-carboxylate <=> 3-Keto-4-methylzymosterol. 4alpha-Methylzymosterol-4-carboxylate + NADP+ <=> 3-Keto-4-methylzymosterol + NADPH + H+ + CO2 (R07494, EC 1.1.1.170). Catalysed by sterol-4alpha-carboxylate 3-dehydrogenase (decarboxylating): J056_002950.
9) 3-Keto-4-methylzymosterol <=> 4alpha-Methylzymosterol. Reaction R07495. No gene is listed for this step.
10) 4alpha-Methylzymosterol <=> 4alpha-Carboxy-5alpha-cholesta-8,24-dien-3beta-ol. 4alpha-Methylzymosterol + 6 Ferrocytochrome b5 + 3 Oxygen + 6 H+ <=> 4alpha-Carboxy-5alpha-cholesta-8,24-dien-3beta-ol + 6 Ferricytochrome b5 + 4 H2O (R12403, EC 1.14.18.9). Catalysed by methylsterol monooxygenase: J056_002041.
11) 4alpha-Carboxy-5alpha-cholesta-8,24-dien-3beta-ol <=> Zymosterone. 4alpha-Carboxy-5alpha-cholesta-8,24-dien-3beta-ol + NADP+ <=> Zymosterone + NADPH + H+ + CO2 (R12404, EC 1.1.1.170). Catalysed by sterol-4alpha-carboxylate 3-dehydrogenase (decarboxylating): J056_002950.
12) Zymosterone <=> Zymosterol. Reaction R12405. No gene is listed for this step.
13) Zymosterol <=> Fecosterol. S-Adenosyl-L-methionine + Zymosterol <=> S-Adenosyl-L-homocysteine + Fecosterol (R04427, EC 2.1.1.41). Catalysed by sterol 24-C-methyltransferase: J056_002357.
14) Fecosterol <=> Episterol (R07497). Catalysed by C-8 sterol isomerase: J056_002748.
15) Episterol <=> 5-Dehydroepisterol. Episterol + 2 Ferrocytochrome b5 + Oxygen + 2 H+ <=> 5-Dehydroepisterol + 2 Ferricytochrome b5 + 2 H2O (R07491, EC 1.14.19.20). Catalysed by Delta7-sterol 5-desaturase: J056_003563.
16) 5-Dehydroepisterol <=> Ergosta-5,7,22,24(28)-tetraen-3beta-ol. 5-Dehydroepisterol + NADPH + H+ + Oxygen <=> Ergosta-5,7,22,24(28)-tetraen-3beta-ol + NADP+ + 2 H2O (R07506, EC 1.14.19.41). Catalysed by sterol 22-desaturase: J056_001310.
17) Ergosta-5,7,22,24(28)-tetraen-3beta-ol <=> Ergosterol. Ergosterol + NADP+ <=> Ergosta-5,7,22,24(28)-tetraen-3beta-ol + NADPH + H+ (R05641, EC 1.3.1.71). Catalysed by Delta24(24(1))-sterol reductase: J056_001933.
18) Ergosterol => Vitamin D2. Ergosterol + hn <=> Vitamin D2 (R03677). Non-enzymatic.

## Reaction sequence 9 (genes listed for only part of it)
1) L-Glutamate <=> L-Glutamyl-tRNA(Glu). tRNA(Glu) + L-Glutamate + ATP <=> L-Glutamyl-tRNA(Glu) + Diphosphate + AMP (R05578, EC 6.1.1.17). Catalysed by glutamyl-tRNA synthetase: J056_000105, J056_000842.
2) L-Glutamyl-tRNA(Glu) <=> (S)-4-Amino-5-oxopentanoate. Reaction R04109. No gene is listed for this step.
3) (S)-4-Amino-5-oxopentanoate <=> 5-Aminolevulinate. Reaction R02272. No gene is listed for this step.
4) 5-Aminolevulinate <=> Porphobilinogen. 2 5-Aminolevulinate <=> Porphobilinogen + 2 H2O (R00036, EC 4.2.1.24). Catalysed by porphobilinogen synthase: J056_000532.
5) Porphobilinogen <=> Hydroxymethylbilane. Reaction R00084. No gene is listed for this step.
6) Hydroxymethylbilane <=> Uroporphyrinogen III. Hydroxymethylbilane <=> Uroporphyrinogen III + H2O (R03165, EC 4.2.1.75). Catalysed by uroporphyrinogen-III synthase: J056_002332.
7) Uroporphyrinogen III <=> Coproporphyrinogen III. Uroporphyrinogen III <=> Coproporphyrinogen III + 4 CO2 (R03197, EC 4.1.1.37). Catalysed by uroporphyrinogen decarboxylase: J056_000268.
8) Coproporphyrinogen III <=> Protoporphyrinogen IX. Coproporphyrinogen III + Oxygen <=> Protoporphyrinogen IX + 2 CO2 + 2 H2O (R03220, EC 1.3.3.3). Catalysed by coproporphyrinogen III oxidase: J056_001340.
9) Protoporphyrinogen IX <=> Protoporphyrin. Protoporphyrinogen IX + 3 Oxygen <=> Protoporphyrin + 3 Hydrogen peroxide (R03222, EC 1.3.3.4). Catalysed by protoporphyrinogen/coproporphyrinogen III oxidase: J056_004826.
10) Protoporphyrin <=> Heme. Protoporphyrin + Fe2+ <=> Heme + 2 H+ (R00310, EC 4.98.1.1). Catalysed by protoporphyrin/coproporphyrin ferrochelatase: J056_003267.

## Reaction sequence 10 (genes listed for only part of it)
1) Acetyl-CoA <=> Acetoacetyl-CoA. 2 Acetyl-CoA <=> CoA + Acetoacetyl-CoA (R00238, EC 2.3.1.16, 2.3.1.9). Catalysed by acetyl-CoA C-acetyltransferase: J056_000234; acetyl-CoA acyltransferase 1: J056_004479.
2) Acetoacetyl-CoA + Acetyl-CoA <=> (S)-3-Hydroxy-3-methylglutaryl-CoA. (S)-3-Hydroxy-3-methylglutaryl-CoA + CoA <=> Acetyl-CoA + H2O + Acetoacetyl-CoA (R01978, EC 2.3.3.10). Catalysed by hydroxymethylglutaryl-CoA synthase: J056_001318.
3) (S)-3-Hydroxy-3-methylglutaryl-CoA <=> (R)-Mevalonate. (R)-Mevalonate + CoA + 2 NADP+ <=> (S)-3-Hydroxy-3-methylglutaryl-CoA + 2 NADPH + 2 H+ (R02082, EC 1.1.1.34). Catalysed by hydroxymethylglutaryl-CoA reductase (NADPH): J056_002244.
4) (R)-Mevalonate <=> (R)-5-Phosphomevalonate. Reaction R02245. No gene is listed for this step.
5) (R)-5-Phosphomevalonate <=> (R)-5-Diphosphomevalonate. ATP + (R)-5-Phosphomevalonate <=> ADP + (R)-5-Diphosphomevalonate (R03245, EC 2.7.4.2). Catalysed by phosphomevalonate kinase: J056_001784.
6) (R)-5-Diphosphomevalonate <=> Isopentenyl diphosphate. ATP + (R)-5-Diphosphomevalonate <=> ADP + Orthophosphate + Isopentenyl diphosphate + CO2 (R01121, EC 4.1.1.33). Catalysed by diphosphomevalonate decarboxylase: J056_002706.
7) Isopentenyl diphosphate <=> Dimethylallyl diphosphate (R01123, EC 5.3.3.2). Catalysed by isopentenyl-diphosphate Delta-isomerase: J056_000726.

## Reaction sequence 11 (genes listed for only part of it)
1) L-Valine <=> 3-Methyl-2-oxobutanoic acid. Reaction R01214 (J056_000104), as in step 5 of reaction sequence 1.
2) 3-Methyl-2-oxobutanoic acid <=> 2-Dehydropantoate. Reaction R01226. No gene is listed for this step.
3) 2-Dehydropantoate <=> (R)-Pantoate. (R)-Pantoate + NADP+ <=> 2-Dehydropantoate + NADPH + H+ (R02472, EC 1.1.1.169). Catalysed by 2-dehydropantoate 2-reductase: J056_004104.
4) New starting compound: L-Aspartate <=> beta-Alanine. L-Aspartate <=> beta-Alanine + CO2 (R00489, EC 4.1.1.15). Catalysed by glutamate decarboxylase: J056_000614.
5) (R)-Pantoate + beta-Alanine <=> Pantothenate. ATP + (R)-Pantoate + beta-Alanine <=> AMP + Diphosphate + Pantothenate (R02473, EC 6.3.2.1). Catalysed by pantoate--beta-alanine ligase: J056_000573.

## Reaction sequence 12 (genes listed for only part of it)
1) Ammonia <=> L-Glutamine. ATP + L-Glutamate + Ammonia <=> ADP + Orthophosphate + L-Glutamine (R00253, EC 6.3.1.2). Catalysed by glutamine synthetase: J056_002114.
2) L-Glutamine <=> Carbamoyl phosphate. 2 ATP + L-Glutamine + HCO3- + H2O <=> 2 ADP + Orthophosphate + L-Glutamate + Carbamoyl phosphate (R00575, EC 6.3.5.5). Catalysed by carbamoyl-phosphate synthase large subunit: J056_002883; carbamoyl-phosphate synthase small subunit: J056_001098; carbamoyl-phosphate synthase / aspartate carbamoyltransferase: J056_002512.
3) Carbamoyl phosphate <=> L-Citrulline. Reaction R01398. No gene is listed for this step.
4) L-Citrulline <=> N-(L-Arginino)succinate. ATP + L-Citrulline + L-Aspartate <=> AMP + Diphosphate + N-(L-Arginino)succinate (R01954, EC 6.3.4.5). Catalysed by argininosuccinate synthase: J056_004534.
5) N-(L-Arginino)succinate <=> L-Arginine. N-(L-Arginino)succinate <=> Fumarate + L-Arginine (R01086, EC 4.3.2.1). Catalysed by argininosuccinate lyase: J056_003753.
6) L-Arginine <=> CO2 + Ammonia. Reaction R13308. No gene is listed for this step.

## Reaction sequence 13 (genes listed for only part of it)
1) Dimethylallyl diphosphate + Isopentenyl diphosphate <=> Geranyl diphosphate. Dimethylallyl diphosphate + Isopentenyl diphosphate <=> Diphosphate + Geranyl diphosphate (R01658, EC 2.5.1.1). Catalysed by farnesyl diphosphate synthase: J056_001329.
2) Geranyl diphosphate + Isopentenyl diphosphate <=> trans,trans-Farnesyl diphosphate. Geranyl diphosphate + Isopentenyl diphosphate <=> Diphosphate + trans,trans-Farnesyl diphosphate (R02003, EC 2.5.1.10). Catalysed by farnesyl diphosphate synthase: J056_001329.
3) trans,trans-Farnesyl diphosphate + Isopentenyl diphosphate <=> Geranylgeranyl diphosphate. Reaction R02061. No gene is listed for this step.

## Further reactions
  Cycloartenol <=> 24-Methylidenecycloartanol. Cycloartenol + S-Adenosyl-L-methionine <=> 24-Methylidenecycloartanol + S-Adenosyl-L-homocysteine (R07481, EC 2.1.1.41). Catalysed by sterol 24-C-methyltransferase: J056_002357.
  Obtusifoliol <=> 4alpha-Methyl-5alpha-ergosta-8,14,24(28)-trien-3beta-ol. Obtusifoliol + 3 [Reduced NADPH---hemoprotein reductase] + 3 Oxygen <=> 4alpha-Methyl-5alpha-ergosta-8,14,24(28)-trien-3beta-ol + Formate + 3 [Oxidized NADPH---hemoprotein reductase] + 4 H2O (R05731, EC 1.14.14.154). Catalysed by sterol 14alpha-demethylase: J056_001735.
  4alpha-Methyl-5alpha-ergosta-8,14,24(28)-trien-3beta-ol <=> 4alpha-Methylfecosterol. 4alpha-Methyl-5alpha-ergosta-8,14,24(28)-trien-3beta-ol + NADPH + H+ <=> 4alpha-Methylfecosterol + NADP+ (R07483, EC 1.3.1.70). Catalysed by Delta14-sterol reductase: J056_000377.
  Delta7-Avenasterol <=> 5-Dehydroavenasterol. Delta7-Avenasterol + 2 Ferrocytochrome b5 + Oxygen + 2 H+ <=> 5-Dehydroavenasterol + 2 Ferricytochrome b5 + 2 H2O (R07486, EC 1.14.19.20). Catalysed by Delta7-sterol 5-desaturase: J056_003563.
  3-Oxo-OPC8-CoA <=> OPC6-CoA. OPC6-CoA + Acetyl-CoA <=> CoA + 3-Oxo-OPC8-CoA (R07891, EC 2.3.1.16). Catalysed by acetyl-CoA acyltransferase 1: J056_004479.
  3-Oxo-OPC6-CoA <=> OPC4-CoA. OPC4-CoA + Acetyl-CoA <=> CoA + 3-Oxo-OPC6-CoA (R07895, EC 2.3.1.16). Catalysed by acetyl-CoA acyltransferase 1: J056_004479.
  3-Oxo-OPC4-CoA <=> (+)-7-Isojasmonic acid CoA. (+)-7-Isojasmonic acid CoA + Acetyl-CoA <=> CoA + 3-Oxo-OPC4-CoA (R07899, EC 2.3.1.16). Catalysed by acetyl-CoA acyltransferase 1: J056_004479.
  4-Coumarate <=> p-Coumaroyl-CoA. ATP + 4-Coumarate + CoA <=> AMP + Diphosphate + p-Coumaroyl-CoA (R01616, EC 6.2.1.12). Catalysed by 4-coumarate--CoA ligase: J056_001766, J056_002875, J056_004091, J056_004092.
  Hydrogen peroxide <=> Oxygen. 2 Hydrogen peroxide <=> Oxygen + 2 H2O (R00009, EC 1.11.1.6). Catalysed by catalase: J056_003014.
  Glycine <=> L-Serine. 5,10-Methylenetetrahydrofolate + Glycine + H2O <=> Tetrahydrofolate + L-Serine (R00945, EC 2.1.2.1). Catalysed by glycine hydroxymethyltransferase: J056_001099.
  Hydroxypyruvate <=> D-Glycerate. D-Glycerate + NAD+ <=> Hydroxypyruvate + NADH + H+ (R01388, EC 1.1.1.26, 1.1.1.81). Catalysed by glyoxylate reductase: J056_002417; glyoxylate/hydroxypyruvate reductase: J056_000611.
  Hydroxypyruvate <=> D-Glycerate. D-Glycerate + NADP+ <=> Hydroxypyruvate + NADPH + H+ (R01392, EC 1.1.1.79, 1.1.1.81). Catalysed by glyoxylate/hydroxypyruvate reductase: J056_000611.
  D-Glycerate <=> 3-Phospho-D-glycerate. ATP + D-Glycerate <=> ADP + 3-Phospho-D-glycerate (R01514, EC 2.7.1.31). Catalysed by D-glycerate 3-kinase: J056_002402.
  Glycine <=> Ammonia. Glycine + Tetrahydrofolate + NAD+ <=> 5,10-Methylenetetrahydrofolate + Ammonia + CO2 + NADH + H+ (R01221, EC 1.4.1.27). Catalysed by glycine cleavage system P protein (glycine dehydrogenase): J056_004185; dihydrolipoyl dehydrogenase: J056_001853; glycine cleavage system T protein (aminomethyltransferase): J056_004270; glycine cleavage system H protein: J056_000145.
  GTP <=> 2,5-Diamino-6-(5-phospho-D-ribosylamino)pyrimidin-4(3H)-one. GTP + 4 H2O <=> Formate + 2,5-Diamino-6-(5-phospho-D-ribosylamino)pyrimidin-4(3H)-one + 2 Orthophosphate (R00425, EC 3.5.4.25). Catalysed by GTP cyclohydrolase II: J056_003627.
  5-Amino-6-(1-D-ribitylamino)uracil + L-3,4-Dihydroxybutan-2-one 4-phosphate <=> 6,7-Dimethyl-8-(D-ribityl)lumazine. 5-Amino-6-(1-D-ribitylamino)uracil + L-3,4-Dihydroxybutan-2-one 4-phosphate <=> 6,7-Dimethyl-8-(D-ribityl)lumazine + 2 H2O + Orthophosphate (R04457, EC 2.5.1.78). Catalysed by 6,7-dimethyl-8-ribityllumazine synthase: J056_004157.
  6,7-Dimethyl-8-(D-ribityl)lumazine <=> Riboflavin. 2 6,7-Dimethyl-8-(D-ribityl)lumazine <=> Riboflavin + 5-Amino-6-(1-D-ribitylamino)uracil (R00066, EC 2.5.1.9). Catalysed by riboflavin synthase: J056_003333.
  Riboflavin <=> FMN. ATP + Riboflavin <=> ADP + FMN (R00549, EC 2.7.1.26). Catalysed by riboflavin kinase: J056_000239.
  4-Hydroxybenzoate + all-trans-Polyprenyl diphosphate <=> 4-Hydroxy-3-polyprenylbenzoate. all-trans-Polyprenyl diphosphate + 4-Hydroxybenzoate <=> 4-Hydroxy-3-polyprenylbenzoate + Diphosphate (R05000, EC 2.5.1.39). Catalysed by 4-hydroxybenzoate polyprenyltransferase: J056_003963.
  2-Methoxy-6-all-trans-polyprenyl-1,4-benzoquinol <=> 5-Methoxy-2-methyl-3-(all-trans-polyprenyl)benzene-1,4-diol. S-Adenosyl-L-methionine + 2-Methoxy-6-all-trans-polyprenyl-1,4-benzoquinol <=> S-Adenosyl-L-homocysteine + 5-Methoxy-2-methyl-3-(all-trans-polyprenyl)benzene-1,4-diol (R09737, EC 2.1.1.201). Catalysed by 2-methoxy-6-polyprenyl-1,4-benzoquinol methylase: J056_003499.
  5-Methoxy-2-methyl-3-(all-trans-polyprenyl)benzene-1,4-diol <=> 3-Demethylubiquinol. 5-Methoxy-2-methyl-3-(all-trans-polyprenyl)benzene-1,4-diol + Reduced acceptor + Oxygen <=> 3-Demethylubiquinol + Acceptor + H2O (R12067, EC 1.14.99.60). Catalysed by 3-demethoxyubiquinol 3-hydroxylase: J056_000892.
  D-Fructose 6-phosphate <=> D-Mannose 6-phosphate. D-Mannose 6-phosphate <=> D-Fructose 6-phosphate (R00772, EC 5.3.1.8). Catalysed by mannose-6-phosphate isomerase: J056_002732.
  D-Mannose 6-phosphate <=> D-Mannose 1-phosphate (R01818, EC 5.4.2.8). Catalysed by phosphomannomutase: J056_003657.
  D-Mannose 1-phosphate <=> GDP-mannose. GTP + D-Mannose 1-phosphate <=> Diphosphate + GDP-mannose (R00885, EC 2.7.7.13). Catalysed by mannose-1-phosphate guanylyltransferase: J056_001935, J056_002814.
  Glycine <=> 5-Aminolevulinate. Succinyl-CoA + Glycine <=> 5-Aminolevulinate + CoA + CO2 (R00830, EC 2.3.1.37). Catalysed by 5-aminolevulinate synthase: J056_002492.
  Uroporphyrinogen III <=> Precorrin 2. 2 S-Adenosyl-L-methionine + Uroporphyrinogen III <=> 2 S-Adenosyl-L-homocysteine + Precorrin 2 (R03194, EC 2.1.1.107). Catalysed by uroporphyrin-III C-methyltransferase: J056_002093.
  L-Methionine <=> S-Adenosyl-L-methionine. Orthophosphate + Diphosphate + S-Adenosyl-L-methionine <=> ATP + L-Methionine + H2O (R00177, EC 2.5.1.6). Catalysed by S-adenosylmethionine synthetase: J056_000846, J056_003067.
  L-Tryptophan <=> Tryptamine. L-Tryptophan <=> Tryptamine + CO2 (R00685, EC 4.1.1.105, 4.1.1.28). Catalysed by aromatic-L-amino-acid/L-tryptophan decarboxylase: J056_000612.
  Chorismate <=> Prephenate (R01715, EC 5.4.99.5). Catalysed by chorismate mutase: J056_004242.
  Phenylpyruvate <=> L-Phenylalanine. L-Phenylalanine + 2-Oxoglutarate <=> Phenylpyruvate + L-Glutamate (R00694, EC 2.6.1.1, 2.6.1.9). Catalysed by histidinol-phosphate aminotransferase: J056_001209; aspartate aminotransferase, cytoplasmic: J056_001412.
  O-Acetyl-L-serine + Hydrogen sulfide <=> L-Cysteine. O-Acetyl-L-serine + Hydrogen sulfide <=> L-Cysteine + Acetate (R00897, EC 2.5.1.47). Catalysed by cysteine synthase: J056_001073, J056_002922.
  Anhydromevalonyl-CoA + N5-Hydroxy-L-ornithine => N5-Anhydromevalonyl-N5-hydroxy-L-ornithine. N5-Hydroxy-L-ornithine + Anhydromevalonyl-CoA <=> N5-Anhydromevalonyl-N5-hydroxy-L-ornithine + CoA (R13753, EC 2.3.1.-). Catalysed by N5-hydroxy-L-ornithine N5-transacylase: J056_002555.
  L-Histidine => Hercynine. L-Histidine + 3 S-Adenosyl-L-methionine + H+ <=> Hercynine + 3 S-Adenosyl-L-homocysteine (R01169, EC 2.1.1.44). Catalysed by L-histidine Nalpha-methyltransferase / hercynylcysteine S-oxide synthase: J056_001286.
  N5-Acetyl-N5-hydroxy-L-ornithine => Ferricrocin. 3 N5-Acetyl-N5-hydroxy-L-ornithine + 2 Glycine + L-Serine <=> Ferricrocin (R13750). Catalysed by ferricrocin synthase: J056_001752.
  trans,trans-Farnesyl diphosphate <=> ditrans,polycis-Polyprenyl diphosphate. trans,trans-Farnesyl diphosphate + n Isopentenyl diphosphate <=> ditrans,polycis-Polyprenyl diphosphate + n Diphosphate (R05556, EC 2.5.1.87). Catalysed by ditrans,polycis-polyprenyl diphosphate synthase: J056_003279; dehydrodolichyl diphosphate syntase complex subunit NUS1: J056_002418.
  trans,trans-Farnesyl diphosphate <=> all-trans-Hexaprenyl diphosphate. trans,trans-Farnesyl diphosphate + 3 Isopentenyl diphosphate <=> all-trans-Hexaprenyl diphosphate + 3 Diphosphate (R09245, EC 2.5.1.83). Catalysed by hexaprenyl diphosphate synthase: J056_004047.
  trans,trans-Farnesyl diphosphate <=> S-Farnesyl protein. trans,trans-Farnesyl diphosphate + Protein-cysteine <=> S-Farnesyl protein + Diphosphate (R09844, EC 2.5.1.58). Catalysed by protein farnesyltransferase subunit beta: J056_000119; protein farnesyltransferase/geranylgeranyltransferase type-1 subunit alpha: J056_004663.
  Farnesylcysteine <=> 2-trans,6-trans-Farnesal. Farnesylcysteine + Oxygen + H2O <=> 2-trans,6-trans-Farnesal + L-Cysteine + Hydrogen peroxide (R09562, EC 1.8.3.5, 1.8.3.6). Catalysed by prenylcysteine oxidase / farnesylcysteine lyase: J056_001304.
  Lanosterol <=> 4,4-Dimethyl-5alpha-cholesta-8,14,24-trien-3beta-ol. Lanosterol + 6 Reduced ferredoxin + 6 H+ + 3 Oxygen <=> 4,4-Dimethyl-5alpha-cholesta-8,14,24-trien-3beta-ol + Formate + 6 Oxidized ferredoxin + 4 H2O (R12323, EC 1.14.15.36). Catalysed by sterol 14alpha-demethylase: J056_001735.
  Acetyl-CoA + Oxaloacetate <=> Citrate. ATP + Citrate + CoA <=> ADP + Orthophosphate + Acetyl-CoA + Oxaloacetate (R00352, EC 2.3.3.8). Catalysed by ATP citrate (pro-S)-lyase: J056_002003.
  Acetyl-CoA <=> Malonyl-CoA. ATP + Acetyl-CoA + HCO3- <=> ADP + Orthophosphate + Malonyl-CoA (R00742, EC 6.4.1.2). Catalysed by acetyl-CoA carboxylase / biotin carboxylase 1: J056_004576.
  Acetaldehyde <=> Acetate. Acetaldehyde + NAD+ + H2O <=> Acetate + NADH + H+ (R00710, EC 1.2.1.3). Catalysed by aldehyde dehydrogenase (NAD+): J056_000206, J056_000253, J056_001597.
  Acetate <=> Acetyl-CoA. ATP + Acetate + CoA <=> AMP + Diphosphate + Acetyl-CoA (R00235, EC 6.2.1.1). Catalysed by acetyl-CoA synthetase: J056_000057.
  Propanoyl-CoA + Acetyl-CoA <=> 2-Methylacetoacetyl-CoA. Propanoyl-CoA + Acetyl-CoA <=> CoA + 2-Methylacetoacetyl-CoA (R00927, EC 2.3.1.16). Catalysed by acetyl-CoA acyltransferase 1: J056_004479.
  cis-beta-D-Glucosyl-2-hydroxycinnamate <=> cis-2-Hydroxycinnamate. cis-beta-D-Glucosyl-2-hydroxycinnamate + H2O <=> cis-2-Hydroxycinnamate + D-Glucose (R04998, EC 3.2.1.21). Catalysed by beta-glucosidase: J056_001414, J056_002682, J056_003502, J056_004676.
  trans-Cinnamate <=> Cinnamoyl-CoA. ATP + trans-Cinnamate + CoA <=> AMP + Diphosphate + Cinnamoyl-CoA (R02255, EC 6.2.1.12). Catalysed by 4-coumarate--CoA ligase: J056_001766, J056_002875, J056_004091, J056_004092.
  4-Hydroxybenzoate + all-trans-Nonaprenyl diphosphate <=> 3-Nonaprenyl-4-hydroxybenzoate. all-trans-Nonaprenyl diphosphate + 4-Hydroxybenzoate <=> Diphosphate + 3-Nonaprenyl-4-hydroxybenzoate (R07273, EC 2.5.1.39). Catalysed by 4-hydroxybenzoate polyprenyltransferase: J056_003963.
  L-Aspartate <=> Oxaloacetate. L-Aspartate + 2-Oxoglutarate <=> Oxaloacetate + L-Glutamate (R00355, EC 2.6.1.1). Catalysed by aspartate aminotransferase, cytoplasmic: J056_001412.
  Oxaloacetate <=> Phosphoenolpyruvate. ATP + Oxaloacetate <=> ADP + Phosphoenolpyruvate + CO2 (R00341, EC 4.1.1.49). Catalysed by phosphoenolpyruvate carboxykinase (ATP): J056_002313.
  Pyruvate <=> Phosphoenolpyruvate. ATP + Pyruvate <=> ADP + Phosphoenolpyruvate (R00200, EC 2.7.1.40). Catalysed by pyruvate kinase: J056_000585.
  Pyruvate <=> Acetyl-CoA. Pyruvate + CoA + NAD+ <=> Acetyl-CoA + CO2 + NADH + H+ (R00209, EC 1.2.1.104). Catalysed by pyruvate dehydrogenase E1 component subunit alpha: J056_001642; pyruvate dehydrogenase E1 component subunit beta: J056_002571; dihydrolipoyl dehydrogenase: J056_001853; pyruvate dehydrogenase E2 component (dihydrolipoyllysine-residue acetyltransferase): J056_002393.
  Caffeate <=> Caffeoyl-CoA. ATP + Caffeate + CoA <=> AMP + Diphosphate + Caffeoyl-CoA (R01943, EC 6.2.1.12). Catalysed by 4-coumarate--CoA ligase: J056_001766, J056_002875, J056_004091, J056_004092.
  Ferulate <=> Feruloyl-CoA. ATP + Ferulate + CoA <=> AMP + Diphosphate + Feruloyl-CoA (R02194, EC 6.2.1.12). Catalysed by 4-coumarate--CoA ligase: J056_001766, J056_002875, J056_004091, J056_004092.
  Sinapate <=> Sinapoyl-CoA. ATP + Sinapate + CoA <=> AMP + Diphosphate + Sinapoyl-CoA (R02221, EC 6.2.1.12). Catalysed by 4-coumarate--CoA ligase: J056_001766, J056_002875, J056_004091, J056_004092.
  5-Hydroxyferulic acid <=> 5-Hydroxyferuloyl-CoA. 5-Hydroxyferulic acid + CoA + ATP <=> 5-Hydroxyferuloyl-CoA + AMP + Diphosphate (R06583, EC 6.2.1.12). Catalysed by 4-coumarate--CoA ligase: J056_001766, J056_002875, J056_004091, J056_004092.
  3,4-Dihydroxy-L-phenylalanine <=> Dopamine. 3,4-Dihydroxy-L-phenylalanine <=> Dopamine + CO2 (R02080, EC 4.1.1.28). Catalysed by aromatic-L-amino-acid/L-tryptophan decarboxylase: J056_000612.
  Dopamine <=> 3,4-Dihydroxyphenylacetaldehyde. Dopamine + H2O + Oxygen <=> 3,4-Dihydroxyphenylacetaldehyde + Ammonia + Hydrogen peroxide (R04300, EC 1.4.3.21). Catalysed by primary-amine oxidase: J056_001596, J056_001609, J056_004783.
  L-Tyrosine <=> 3,4-Dihydroxy-L-phenylalanine. L-Tyrosine + Oxygen <=> 3,4-Dihydroxy-L-phenylalanine + H2O (R00731, EC 1.14.18.1). Catalysed by tyrosinase: J056_000778, J056_004791, J056_004816.
  L-Tyrosine <=> 3-(4-Hydroxyphenyl)pyruvate. L-Tyrosine + 2-Oxoglutarate <=> 3-(4-Hydroxyphenyl)pyruvate + L-Glutamate (R00734, EC 2.6.1.1, 2.6.1.9). Catalysed by histidinol-phosphate aminotransferase: J056_001209; aspartate aminotransferase, cytoplasmic: J056_001412.

Name of this pathway: Biosynthesis of secondary metabolites - Wallemia ichthyophaga
KEGG pathway wic01110
Class: Pathway map
